Fructose and mannose metabolism in Adlercreutzia equolifaciens (metagenomic species pangenome msp_0396)
Subsystem of Gut microbiome atlas model msp_0396, a genome-scale metabolic model of Adlercreutzia equolifaciens (metagenomic species pangenome msp_0396). It holds 6 reactions.
The model file names no subsystems; reactions are grouped by the subsystem or pathway that their identifiers have in BiGG, VMH, KEGG or MetaCyc, so a group may be only a fragment of its pathway.

reaction | equation | compartment | EC | gene rule | PMID
rxn01492: ATP:D-fructose-1-phosphate 6-phosphotransferase | ATP + D-fructose-1-phosphate → ADP + D-fructose-1,6-bisphosphate | cytosol | 2.7.1.56 | - | -
rxn01620: L-Fuculose-1-phosphate lactaldehyde-lyase | L-Fuculose1-phosphate ⇌ Glycerone-phosphate + L-Lactaldehyde | cytosol | 4.1.2.17 | - | -
rxn01621: L-Rhamnulose-1-phosphate lactaldehyde-lyase | L-Rhamnulose 1-phosphate ⇌ Glycerone-phosphate + L-Lactaldehyde | cytosol | 4.1.2.19 | - | -
rxn01761: L-Rhamnose ketol-isomerase | L-Rhamnose ⇌ L-Rhamnulose | cytosol | 5.3.1.14 | - | -
rxn02161: ATP:L-rhamnulose 1-phosphotransferase | ATP + L-Rhamnulose ⇌ ADP + L-Rhamnulose 1-phosphate | cytosol | 2.7.1.5 | - | -
rxn01870: D-Fructose 1-phosphate D-glyceraldehyde-3-phosphate-lyase | D-fructose-1-phosphate → Glycerone-phosphate + D-Glyceraldehyde | cytosol | 4.1.2.13 | - | -